One subsystem of AGORA2 Pseudomonas fluorescens A506, a genome-scale metabolic model of Pseudomonas fluorescens A506, version 2.01: 9 reactions and 14 genes.
Reactions are grouped by the subsystem they have in other AGORA2 strains.

reaction | equation | compartment | EC | gene rule | PMID
2-Oxo-2,5-dihydrofuran-5-acetate delta3-delat2-isomerase | Muconolactone ⇌ 5-Oxo-4,5-dihydrofuran-2-acetate | cytoplasm | 5.3.3.4 | PFLA506_RS22155 | -
3-oxoadipate enol-lactone hydrolase | 5-Oxo-4,5-dihydrofuran-2-acetate + H2O → 3-Oxoadipate + H+ | cytoplasm | 3.1.1.24 | PFLA506_RS12355 or PFLA506_RS06575 or PFLA506_RS09300 | -
protocatechuate 3,4-dioxygenase | Protocatechuate + O2 → 3-Carboxy-cis,cis-muconate + 2 H+ | cytoplasm | 1.13.11.3 | PFLA506_RS06560 or PFLA506_RS06555 | -
2-Carboxy-2,5-dihydro-5-oxofuran-2-acetate lyase (decyclizing) | 2-Carboxy-2,5-dihydro-5-oxofuran-2-acetate ⇌ 3-Carboxy-cis,cis-muconate + H+ | cytoplasm | 5.5.1.2 | PFLA506_RS12025 or PFLA506_RS06570 | -
benzoate 1,2-dioxygenase | benzoate + H+ + NADH + O2 → cis-1,2-dihydroxycyclohexa-3,5-diene-1-carboxylate + NAD+ | cytoplasm | 1.14.12.10 | PFLA506_RS22180 or PFLA506_RS22175 | -
Benzoate 1,2-dioxygenase, NADP | benzoate + H+ + NADPH + O2 → cis-1,2-dihydroxycyclohexa-3,5-diene-1-carboxylate + NADP+ | cytoplasm | 1.14.12.10 | PFLA506_RS22180 or PFLA506_RS22175 | -
catechol 1,2-dioxygenase | Catechol + O2 → cis,cis-Muconate + H+ | cytoplasm | 1.13.11.1 | PFLA506_RS22150 | -
muconate cycloisomerase | cis,cis-Muconate + H+ ⇌ mucolactone | cytoplasm | 5.5.1.1 | PFLA506_RS22160 | -
4-carboxymuconolactone decarboxylase | 2-Carboxy-2,5-dihydro-5-oxofuran-2-acetate + H+ → 5-Oxo-4,5-dihydrofuran-2-acetate + CO2 | cytoplasm | 4.1.1.44 | PFLA506_RS04210 or PFLA506_RS06580 | -

Subsystem: Benzoate degradation